One subsystem of Path2Models BMID000000141959, a genome-scale metabolic model of Hyphomonas neptunium (strain ATCC 15444): 11 reactions and 14 genes.
The model assigns no subsystems; reactions are grouped by the KEGG pathway of their KEGG reaction, so a group may be only a fragment of its pathway. Arrows are two-way because the pipeline did not curate directions.

1. glycine oxidase, EC 1.4.3.19
   2-iminoacetate <-> glycine  (intracellular)
   Genes: HNE_2691
   KEGG R07463

2. L-cysteine:[ThiI] sulfurtransferase, EC 2.8.1.7
   L-cysteine zwitterion + [Enzyme]-cysteine <-> L-alanine zwitterion + [Enzyme]-S-sulfanylcysteine  (intracellular)
   Genes: HNE_2614 or HNE_2620
   KEGG R07460

3. ATP:4-amino-2-methyl-5-phosphomethylpyrimidine phosphotransferase, EC 2.7.4.7
   2-Methyl-4-amino-5-hydroxymethylpyrimidine diphosphate + ADP <-> ATP + 4-amino-2-methyl-5-phosphonatomethylpyrimidine(2-)  (intracellular)
   Genes: HNE_3234 or MetaCyc_GI69_3235_MONOMER
   KEGG R04509

4. ATP:4-amino-5-hydroxymethyl-2-methylpyrimidine 5-phosphotransferase, EC 2.7.1.49
   H(+) + ADP + 4-amino-2-methyl-5-phosphonatomethylpyrimidine(2-) <-> ATP + 4-amino-5-hydroxymethyl-2-methylpyrimidine  (intracellular)
   Genes: HNE_3234 or MetaCyc_GI69_3235_MONOMER
   KEGG R03471

5. R03472
   4-amino-5-hydroxymethyl-2-methylpyrimidine <-> 5-amino-1-(5-phosphonato-D-ribosyl)imidazol-3-ium  (intracellular)
   Genes: HNE_3338
   KEGG R03472

6. 2-methyl-4-amino-5-hydroxymethylpyrimidine-diphosphate:4-methyl-5-(2-phosphoethyl)-thiazole 2-methyl-4-aminopyridine-5-methenyltransferase, EC 2.5.1.3
   H(+) + 2-Methyl-4-amino-5-hydroxymethylpyrimidine diphosphate + 4-methyl-5-(2-phosphonatooxyethyl)thiazole(2-) <-> diphosphate(3-) + thiamine(1+) monophosphate(2-)  (intracellular)
   Genes: HNE_3185 or HNE_3553 or MetaCyc_GI69_3554_MONOMER or MetaCyc_GI69_3186_MONOMER
   KEGG R03223

7. ATP:thiamin-phosphate phosphotransferase, EC 2.7.4.16
   ATP + thiamine(1+) monophosphate(2-) <-> ADP + Thiamine diphosphate  (intracellular)
   Genes: HNE_1157 or MetaCyc_GI69_1157_MONOMER
   KEGG R00617

8. Thiamin diphosphate phosphohydrolase, EC 3.6.1.15
   H2O + Thiamine diphosphate <-> H(+) + thiamine(1+) monophosphate(2-) + phosphate  (intracellular)
   Genes: HNE_1157
   KEGG R00615

9. 1-Deoxy-D-xylulose-5-phosphate pyruvate-lyase (carboxylating), EC 2.2.1.7
   H(+) + pyruvate + D-glyceraldehyde 3-phosphate <-> CO(2) + 1-deoxy-D-xylulose 5-phosphate(2-)  (intracellular)
   Genes: HNE_1838 or MetaCyc_GI69_1838_MONOMER
   KEGG R05636

10. 2-(2-carboxy-4-methylthiazol-5-yl)ethyl phosphate isomerase, EC 5.3.99.10
   2-(2-carboxy-4-methylthiazol-5-yl)ethyl phosphate <-> (R,Z)- 2-(2-carboxy-4-methylthiazol-5(2H)-ylidene)ethyl phosphate  (intracellular)
   KEGG R09977

11. ATP:4-methyl-5-(2-hydroxyethyl)-thiazole 2-phosphotransferase, EC 2.7.1.50
   H(+) + ADP + 4-methyl-5-(2-phosphonatooxyethyl)thiazole(2-) <-> ATP + 5-(2-hydroxyethyl)-4-methylthiazole  (intracellular)
   Genes: MetaCyc_GI69_3186_MONOMER
   KEGG R04448

Subsystem: Thiamine metabolism